# Microbial metabolism in diverse environments - Rhodovastum atsumiense (part 1 of 3)
KEGG pathway rap01120
Organism: Rhodovastum atsumiense (Prokaryotes > Bacteria > Alphaproteobacteria > Rhodovastum)
The steps and any description are KEGG's general ones. This genome's genes are matched to them by orthology.
Class: Pathway map

## Pentose phosphate pathway (Pentose phosphate cycle) (module M00004, complete in this genome)
1. beta-D-Glucose 6-phosphate <=> D-Glucono-1,5-lactone 6-phosphate. beta-D-Glucose 6-phosphate + NADP+ <=> D-Glucono-1,5-lactone 6-phosphate + NADPH + H+ (R02736, EC 1.1.1.363, 1.1.1.49). Catalysed by glucose-6-phosphate 1-dehydrogenase: zwf (RHOA_0585), zwf (RHOA_1319), zwf (RHOA_5048). Alternatively: beta-D-Glucose 6-phosphate + NAD+ <=> D-Glucono-1,5-lactone 6-phosphate + NADH + H+ (R10907, EC 1.1.1.363). Catalysed by glucose-6-phosphate 1-dehydrogenase: zwf.
2. D-Glucono-1,5-lactone 6-phosphate <=> 6-Phospho-D-gluconate. D-Glucono-1,5-lactone 6-phosphate + H2O <=> 6-Phospho-D-gluconate (R02035, EC 3.1.1.31). Catalysed by 6-phosphogluconolactonase: RHOA_0833, RHOA_4255.
3. 6-Phospho-D-gluconate <=> D-Ribulose 5-phosphate. 6-Phospho-D-gluconate + NADP+ <=> D-Ribulose 5-phosphate + CO2 + NADPH + H+ (R01528, EC 1.1.1.44). Catalysed by 6-phosphogluconate dehydrogenase: RHOA_1320, RHOA_2115. Alternatively: 6-Phospho-D-gluconate + NAD+ <=> D-Ribulose 5-phosphate + CO2 + NADH + H+ (R10221, EC 1.1.1.343). Catalysed by 6-phosphogluconate dehydrogenase: RHOA_1320, RHOA_2115.
4. D-Ribulose 5-phosphate <=> D-Xylulose 5-phosphate (R01529, EC 5.1.3.1). Catalysed by ribulose-phosphate 3-epimerase: rpe (RHOA_3281).
5. From the product of step 3: D-Ribulose 5-phosphate <=> D-Ribose 5-phosphate. D-Ribose 5-phosphate <=> D-Ribulose 5-phosphate (R01056, EC 5.3.1.6). Catalysed by ribose 5-phosphate isomerase A: rpiA (RHOA_2171); ribose 5-phosphate isomerase B: rpiB (RHOA_0732), rpiB (RHOA_4802).
6. D-Ribose 5-phosphate + D-Xylulose 5-phosphate <=> Sedoheptulose 7-phosphate + D-Glyceraldehyde 3-phosphate. Sedoheptulose 7-phosphate + D-Glyceraldehyde 3-phosphate <=> D-Ribose 5-phosphate + D-Xylulose 5-phosphate (R01641, EC 2.2.1.1). Catalysed by transketolase: tkt (RHOA_1322), tklB (RHOA_1623), tktA (RHOA_3286), RHOA_6004, RHOA_6005, tkt (RHOA_6009).
7. Sedoheptulose 7-phosphate + D-Glyceraldehyde 3-phosphate <=> D-Erythrose 4-phosphate + D-Fructose 6-phosphate (R08575, EC 2.2.1.2). Catalysed by transaldolase: tal (RHOA_1876).
8. D-Erythrose 4-phosphate + D-Xylulose 5-phosphate <=> D-Fructose 6-phosphate + D-Glyceraldehyde 3-phosphate. D-Fructose 6-phosphate + D-Glyceraldehyde 3-phosphate <=> D-Erythrose 4-phosphate + D-Xylulose 5-phosphate (R01067, EC 2.2.1.1). Catalysed by transketolase: tkt, tklB, tktA, RHOA_6004, RHOA_6005.
9. D-Fructose 6-phosphate <=> alpha-D-Glucose 6-phosphate. alpha-D-Glucose 6-phosphate <=> D-Fructose 6-phosphate (R13199, EC 5.3.1.9). Catalysed by glucose-6-phosphate isomerase: pgi (RHOA_2586).
10. alpha-D-Glucose 6-phosphate <=> beta-D-Glucose 6-phosphate (R02739, EC 5.3.1.9). Catalysed by glucose-6-phosphate isomerase: pgi.

## Methylcitrate cycle (module M00982, complete in this genome)
1. Oxaloacetate + Propanoyl-CoA <=> 2-Methylcitrate. 2-Methylcitrate + CoA <=> Propanoyl-CoA + Oxaloacetate + H2O (R00931, EC 2.3.3.5). Catalysed by 2-methylcitrate synthase: prpC (RHOA_1129).
2. 2-Methylcitrate <=> 2-Methyl-trans-aconitate. 2-Methylcitrate <=> 2-Methyl-trans-aconitate + H2O (R11263, EC 4.2.1.117). Catalysed by 2-methylcitrate dehydratase (2-methyl-trans-aconitate forming): acnM (RHOA_4300).
3. 2-Methyl-trans-aconitate <=> (Z)-But-2-ene-1,2,3-tricarboxylate (R11264, EC 5.3.3.-). Catalysed by 2-methylaconitate isomerase: RHOA_4299.
- Alternative to steps 2-3: 2-Methylcitrate <=> (Z)-But-2-ene-1,2,3-tricarboxylate. 2-Methylcitrate <=> (Z)-But-2-ene-1,2,3-tricarboxylate + H2O (R04424, EC 4.2.1.79). Catalysed by 2-methylcitrate dehydratase: RHOA_0523, prpD (RHOA_1130).
4. (Z)-But-2-ene-1,2,3-tricarboxylate <=> (2S,3R)-3-Hydroxybutane-1,2,3-tricarboxylate. (2S,3R)-3-Hydroxybutane-1,2,3-tricarboxylate <=> (Z)-But-2-ene-1,2,3-tricarboxylate + H2O (R04425, EC 4.2.1.99). Catalysed by aconitate hydratase A / 2-methylisocitrate dehydratase: acnA (RHOA_2063).
5. (2S,3R)-3-Hydroxybutane-1,2,3-tricarboxylate <=> Succinate. (2S,3R)-3-Hydroxybutane-1,2,3-tricarboxylate <=> Pyruvate + Succinate (R00409, EC 4.1.3.30). Catalysed by isocitrate/methylisocitrate lyase: aceA (RHOA_2070); methylisocitrate lyase: mmgF (RHOA_6134).
6. Succinate <=> Fumarate. Quinone + Succinate <=> Hydroquinone + Fumarate (R02164, EC 1.3.5.1). Catalysed by succinate dehydrogenase flavoprotein subunit: sdhA (RHOA_3011); succinate dehydrogenase iron-sulfur subunit: sdhB (RHOA_3010); succinate dehydrogenase cytochrome b subunit: RHOA_3013; succinate dehydrogenase membrane anchor subunit: RHOA_3012.
7. Fumarate <=> (S)-Malate. (S)-Malate <=> Fumarate + H2O (R01082, EC 4.2.1.2). Catalysed by fumarate hydratase, class I: fumA (RHOA_0866); fumarate hydratase, class II: fumC (RHOA_0873).
8. (S)-Malate <=> Oxaloacetate. (S)-Malate + NAD+ <=> Oxaloacetate + NADH + H+ (R00342, EC 1.1.1.37). Catalysed by malate dehydrogenase: mdh (RHOA_1887).

## Assimilatory sulfate reduction, sulfate => H2S (module M00176, complete in this genome)
1. Sulfate <=> Adenylyl sulfate. ATP + Sulfate <=> Diphosphate + Adenylyl sulfate (R00529, EC 2.7.7.4). Catalysed by bifunctional enzyme CysN/CysC: RHOA_4194, nodQ (RHOA_5597); sulfate adenylyltransferase subunit 2: cysD (RHOA_4195), cysD (RHOA_5598).
2. Adenylyl sulfate <=> 3'-Phosphoadenylyl sulfate. ATP + Adenylyl sulfate <=> ADP + 3'-Phosphoadenylyl sulfate (R00509, EC 2.7.1.25). Catalysed by bifunctional enzyme CysN/CysC: RHOA_4194, nodQ.
3. 3'-Phosphoadenylyl sulfate <=> Sulfite. Thioredoxin + 3'-Phosphoadenylyl sulfate <=> Thioredoxin disulfide + Sulfite + Adenosine 3',5'-bisphosphate (R02021, EC 1.8.4.8). Catalysed by phosphoadenosine phosphosulfate reductase: cysH (RHOA_4196), cysH (RHOA_5599).
4. Sulfite <=> Hydrogen sulfide. Hydrogen sulfide + 3 NADP+ + 3 H2O <=> Sulfite + 3 NADPH + 3 H+ (R00858, EC 1.8.1.2). Catalysed by sulfite reductase (NADPH) flavoprotein alpha-component: RHOA_3804. Alternatively: Hydrogen sulfide + 6 Oxidized ferredoxin + 3 H2O <=> Sulfite + 6 Reduced ferredoxin + 6 H+ (R00859, EC 1.8.7.1). Catalysed by sulfite reductase (ferredoxin): cysI (RHOA_5510).

## Galacturonate degradation, bacteria, galacturonate => pyruvate + glyceraldehyde-3P (module M00631, complete in this genome)
1. D-Galacturonate <=> D-Tagaturonate (R01983, EC 5.3.1.12). Catalysed by glucuronate isomerase: uxaC (RHOA_0772).
2. D-Tagaturonate <=> D-Altronate. D-Altronate + NAD+ <=> D-Tagaturonate + NADH + H+ (R02555, EC 1.1.1.58). Catalysed by tagaturonate reductase: uxaB (RHOA_0778), uxaB (RHOA_2635).
3. D-Altronate <=> 2-Dehydro-3-deoxy-D-gluconate. D-Altronate <=> 2-Dehydro-3-deoxy-D-gluconate + H2O (R01540, EC 4.2.1.7). Catalysed by altronate hydrolase: uxaA (RHOA_2634).
4. 2-Dehydro-3-deoxy-D-gluconate <=> 2-Dehydro-3-deoxy-6-phospho-D-gluconate. ATP + 2-Dehydro-3-deoxy-D-gluconate <=> ADP + 2-Dehydro-3-deoxy-6-phospho-D-gluconate (R01541, EC 2.7.1.45). Catalysed by 2-dehydro-3-deoxygluconokinase: kdgK (RHOA_0782), kdgK (RHOA_5322), kdgK (RHOA_6066).
5. 2-Dehydro-3-deoxy-6-phospho-D-gluconate <=> Pyruvate + D-Glyceraldehyde 3-phosphate. 2-Dehydro-3-deoxy-6-phospho-D-gluconate <=> D-Glyceraldehyde 3-phosphate + Pyruvate (R05605, EC 4.1.2.14). Catalysed by 2-dehydro-3-deoxyphosphogluconate aldolase / (4S)-4-hydroxy-2-oxoglutarate aldolase: RHOA_5296, eda (RHOA_6065).

## Assimilatory nitrate reduction, nitrate => ammonia (module M00531, complete in this genome)
1. Nitrate <=> Nitrite. Nitrite + Acceptor + H2O <=> Nitrate + Reduced acceptor (R00798, EC 1.7.99.-). Catalysed by assimilatory nitrate reductase catalytic subunit: nasA (RHOA_6207); nitrate reductase (cytochrome): napA (RHOA_3195); nitrate reductase (cytochrome), electron transfer subunit: napB (RHOA_3194).
2. Nitrite <=> Ammonia. Ammonia + 3 NAD+ + 2 H2O <=> Nitrite + 3 NADH + 3 H+ (R00787, EC 1.7.1.4). Catalysed by nitrite reductase [NAD(P)H] small subunit: RHOA_6208; nitrite reductase [NAD(P)H] large subunit: nasD (RHOA_6209). Alternatively: Ammonia + 3 NADP+ + 2 H2O <=> Nitrite + 3 NADPH + 3 H+ (R00789, EC 1.7.1.4). Catalysed by nitrite reductase [NAD(P)H] small subunit: RHOA_6208; nitrite reductase [NAD(P)H] large subunit: nasD.

## Phosphate acetyltransferase-acetate kinase pathway, acetyl-CoA => acetate (module M00579, complete in this genome)
1. Acetyl-CoA <=> Acetyl phosphate. Acetyl-CoA + Orthophosphate <=> CoA + Acetyl phosphate (R00230, EC 2.3.1.8). Catalysed by phosphate acetyltransferase: pta (RHOA_5223), RHOA_5473; phosphate acetyltransferase: pta (RHOA_1053).
2. Acetyl phosphate <=> Acetate. ATP + Acetate <=> ADP + Acetyl phosphate (R00315, EC 2.7.2.1). Catalysed by acetate kinase: ackA (RHOA_0526), ackA (RHOA_1052), ackA (RHOA_4390), tdcD (RHOA_4570), ackA (RHOA_5221), ackA (RHOA_5435).

## CAM (Crassulacean acid metabolism), light (module M00169, complete in this genome)
1. (S)-Malate <=> Pyruvate + CO2. (S)-Malate + NADP+ <=> Pyruvate + CO2 + NADPH + H+ (R00216, EC 1.1.1.40). Catalysed by malate dehydrogenase (oxaloacetate-decarboxylating)(NADP+): tme (RHOA_1554), maeB (RHOA_5240).
2. Pyruvate <=> Phosphoenolpyruvate. ATP + Pyruvate + Orthophosphate <=> AMP + Phosphoenolpyruvate + Diphosphate (R00206, EC 2.7.9.1). Catalysed by pyruvate, orthophosphate dikinase: RHOA_0418, ppdK (RHOA_2931).

## 3-Hydroxypropionate bi-cycle (module M00376, partly present)
1. Acetyl-CoA <=> Malonyl-CoA. ATP + Acetyl-CoA + HCO3- <=> ADP + Orthophosphate + Malonyl-CoA (R00742, EC 6.4.1.2). Catalysed by acetyl-CoA carboxylase, biotin carboxylase subunit: accC (RHOA_1746); acetyl-CoA carboxylase carboxyl transferase subunit alpha: accA (RHOA_5402); acetyl-CoA carboxylase carboxyl transferase subunit beta: accD (RHOA_2914); acetyl-CoA carboxylase biotin carboxyl carrier protein: accB (RHOA_1747).
2. Malonyl-CoA <=> 3-Oxopropanoate. Reaction R00740. No gene is listed for this step.
3. 3-Oxopropanoate <=> 3-Hydroxypropanoate. Reaction R09289. No gene is listed for this step.
4. 3-Hydroxypropanoate <=> 3-Hydroxypropionyl-CoA. Reaction R09286. No gene is listed for this step.
5. 3-Hydroxypropionyl-CoA <=> Propenoyl-CoA. 3-Hydroxypropionyl-CoA <=> Propenoyl-CoA + H2O (R03045, EC 4.2.1.17). Catalysed by enoyl-CoA hydratase: fadB (RHOA_1907).
6. Propenoyl-CoA <=> Propanoyl-CoA. Propanoyl-CoA + NADP+ <=> Propenoyl-CoA + NADPH + H+ (R00919, EC 1.3.1.-). Catalysed by acrylyl-CoA reductase (NADPH): yhdH (RHOA_4704).
7. Propanoyl-CoA <=> (S)-Methylmalonyl-CoA. Reaction R01859. No gene is listed for this step.
8. (S)-Methylmalonyl-CoA <=> (R)-Methylmalonyl-CoA. (R)-Methylmalonyl-CoA <=> (S)-Methylmalonyl-CoA (R02765, EC 5.1.99.1). Catalysed by methylmalonyl-CoA/ethylmalonyl-CoA epimerase: epi (RHOA_2181).
9. (R)-Methylmalonyl-CoA <=> Succinyl-CoA (R00833, EC 5.4.99.2). Catalysed by methylmalonyl-CoA mutase: RHOA_2173, scpA (RHOA_2174).
10. Succinyl-CoA <=> Succinate. Reaction R00406. No gene is listed for this step.
11. Succinate <=> Fumarate. Reaction R02164 (sdhA, sdhB, RHOA_3013, RHOA_3012), as in step 6 of module M00982.
12. Fumarate <=> (S)-Malate. Reaction R01082 (fumA, fumC), as in step 7 of module M00982.
13. (S)-Malate <=> L-Malyl-CoA. Reaction R00406. No gene is listed for this step.
14. L-Malyl-CoA <=> Acetyl-CoA + Glyoxylate (R00473, EC 4.1.3.24). Catalysed by malyl-CoA/(S)-citramalyl-CoA lyase: mcl (RHOA_5783).
15. From the product of step 6: Propanoyl-CoA <=> L-erythro-3-Methylmalyl-CoA. Propanoyl-CoA + Glyoxylate <=> L-erythro-3-Methylmalyl-CoA (R00934, EC 4.1.3.24). Catalysed by malyl-CoA/(S)-citramalyl-CoA lyase: mcl.
16. L-erythro-3-Methylmalyl-CoA <=> 2-Methylfumaryl-CoA. L-erythro-3-Methylmalyl-CoA <=> 2-Methylfumaryl-CoA + H2O (R05076, EC 4.2.1.148). Catalysed by 2-methylfumaryl-CoA hydratase: mch (RHOA_5786).
17. 2-Methylfumaryl-CoA <=> 3-Methylfumaryl-CoA (R09283, EC 5.4.1.3). Catalysed by 2-methylfumaryl-CoA isomerase: mct (RHOA_5785).
18. 3-Methylfumaryl-CoA <=> (3S)-Citramalyl-CoA. 3-Methylfumaryl-CoA + H2O <=> (3S)-Citramalyl-CoA (R09282, EC 4.2.1.153). Catalysed by 3-methylfumaryl-CoA hydratase: meh (RHOA_0689).
19. (3S)-Citramalyl-CoA <=> Acetyl-CoA + Pyruvate (R00237, EC 4.1.3.25). Catalysed by malyl-CoA/(S)-citramalyl-CoA lyase: mcl.

## Reductive citrate cycle (Arnon-Buchanan cycle) (module M00173, partly present)
1. Acetyl-CoA <=> Pyruvate. 2 Reduced ferredoxin + Acetyl-CoA + CO2 + 2 H+ <=> 2 Oxidized ferredoxin + Pyruvate + CoA (R01196, EC 1.2.7.1, 1.2.7.11). Catalysed by 2-oxoglutarate/2-oxoacid ferredoxin oxidoreductase subunit alpha: RHOA_0756, korA (RHOA_4154), korA (RHOA_4361); 2-oxoglutarate/2-oxoacid ferredoxin oxidoreductase subunit beta: RHOA_0755, korB (RHOA_4155), korB (RHOA_4362); pyruvate-ferredoxin/flavodoxin oxidoreductase: RHOA_6240. Alternatively: Pyruvate + CoA + Oxidized flavodoxin <=> Acetyl-CoA + CO2 + Reduced flavodoxin (R10866, EC 1.2.8.1). Catalysed by pyruvate-ferredoxin/flavodoxin oxidoreductase: RHOA_6240.
2. Pyruvate <=> Phosphoenolpyruvate. Reaction R00206 (RHOA_0418, ppdK), as in step 2 of module M00169.
3. Phosphoenolpyruvate <=> Oxaloacetate. Orthophosphate + Oxaloacetate <=> H2O + Phosphoenolpyruvate + CO2 (R00345, EC 4.1.1.31). Catalysed by phosphoenolpyruvate carboxylase: RHOA_1023.
4. Oxaloacetate <=> (S)-Malate. Reaction R00342 (mdh), as in step 8 of module M00982.
5. (S)-Malate <=> Fumarate. Reaction R01082 (fumA, fumC), as in step 7 of module M00982.
6. Fumarate <=> Succinate. Reaction R02164 (sdhA, sdhB, RHOA_3013, RHOA_3012), as in step 6 of module M00982.
7. Succinate <=> Succinyl-CoA. ATP + Succinate + CoA <=> ADP + Orthophosphate + Succinyl-CoA (R00405, EC 6.2.1.5). Catalysed by succinyl-CoA synthetase alpha subunit: sucD (RHOA_1885); succinyl-CoA synthetase beta subunit: sucC (RHOA_1886).
8. Succinyl-CoA <=> 2-Oxoglutarate. 2 Reduced ferredoxin + Succinyl-CoA + CO2 + 2 H+ <=> 2 Oxidized ferredoxin + 2-Oxoglutarate + CoA (R01197, EC 1.2.7.11, 1.2.7.3). Catalysed by 2-oxoglutarate/2-oxoacid ferredoxin oxidoreductase subunit alpha: RHOA_0756, korA; 2-oxoglutarate/2-oxoacid ferredoxin oxidoreductase subunit beta: RHOA_0755, korB; 2-oxoglutarate ferredoxin oxidoreductase subunit gamma: RHOA_4156, korC (RHOA_4363).
9. 2-Oxoglutarate <=> Isocitrate. Isocitrate + NADP+ <=> 2-Oxoglutarate + CO2 + NADPH + H+ (R00267, EC 1.1.1.42). Catalysed by isocitrate dehydrogenase: icd (RHOA_3111).
10. Isocitrate <=> cis-Aconitate. Isocitrate <=> cis-Aconitate + H2O (R01900, EC 4.2.1.3). Catalysed by aconitate hydratase: acnA.
11. cis-Aconitate <=> Citrate. Citrate <=> cis-Aconitate + H2O (R01325, EC 4.2.1.3). Catalysed by aconitate hydratase: acnA.
12. Citrate <=> (3S)-Citryl-CoA. Reaction R01322. No gene is listed for this step.
13. (3S)-Citryl-CoA <=> Oxaloacetate + Acetyl-CoA. Reaction R00354. No gene is listed for this step.

## Reductive pentose phosphate cycle (Calvin cycle) (module M00165, partly present)
1. CO2 + D-Ribulose 1,5-bisphosphate <=> 3-Phospho-D-glycerate. D-Ribulose 1,5-bisphosphate + CO2 + H2O <=> 2 3-Phospho-D-glycerate (R00024, EC 4.1.1.39). Catalysed by ribulose-bisphosphate carboxylase large chain: cbbL (RHOA_3284); ribulose-bisphosphate carboxylase small chain: cbbS (RHOA_3283), cbbS (RHOA_3547).
2. 3-Phospho-D-glycerate <=> 3-Phospho-D-glyceroyl phosphate. ATP + 3-Phospho-D-glycerate <=> ADP + 3-Phospho-D-glyceroyl phosphate (R01512, EC 2.7.2.3). Catalysed by phosphoglycerate kinase: pgk (RHOA_1621).
3. 3-Phospho-D-glyceroyl phosphate <=> D-Glyceraldehyde 3-phosphate. D-Glyceraldehyde 3-phosphate + Orthophosphate + NAD+ <=> 3-Phospho-D-glyceroyl phosphate + NADH + H+ (R01061, EC 1.2.1.12). Catalysed by glyceraldehyde 3-phosphate dehydrogenase (phosphorylating): gapA (RHOA_1622), gap (RHOA_5274), gap (RHOA_6064).
4. D-Glyceraldehyde 3-phosphate <=> Glycerone phosphate (R01015, EC 5.3.1.1). Catalysed by triosephosphate isomerase (TIM): tpiA (RHOA_1196).
5. D-Glyceraldehyde 3-phosphate + Glycerone phosphate <=> D-Fructose 1,6-bisphosphate. D-Fructose 1,6-bisphosphate <=> Glycerone phosphate + D-Glyceraldehyde 3-phosphate (R01068, EC 4.1.2.13). Catalysed by fructose-bisphosphate aldolase, class II: cfxB (RHOA_3285); fructose-bisphosphate aldolase, class I: RHOA_2654, RHOA_5272, RHOA_5851.
6. D-Fructose 1,6-bisphosphate <=> D-Fructose 6-phosphate. D-Fructose 1,6-bisphosphate + H2O <=> D-Fructose 6-phosphate + Orthophosphate (R00762, EC 3.1.3.11). Catalysed by fructose-1,6-bisphosphatase II: glpX (RHOA_1057); fructose-1,6-bisphosphatase I: fbp (RHOA_3288).
7. D-Fructose 6-phosphate + D-Glyceraldehyde 3-phosphate <=> D-Erythrose 4-phosphate + D-Xylulose 5-phosphate. Reaction R01067 (tkt, tklB, tktA, RHOA_6004, RHOA_6005), as in step 8 of module M00004.
8. D-Erythrose 4-phosphate + Glycerone phosphate <=> Sedoheptulose 1,7-bisphosphate. Sedoheptulose 1,7-bisphosphate <=> Glycerone phosphate + D-Erythrose 4-phosphate (R01829, EC 4.1.2.13). Catalysed by fructose-bisphosphate aldolase, class II: cfxB; fructose-bisphosphate aldolase, class I: RHOA_2654, RHOA_5272, RHOA_5851.
9. From the product of step 7: D-Erythrose 4-phosphate + D-Fructose 6-phosphate <=> Sedoheptulose 7-phosphate + D-Glyceraldehyde 3-phosphate. Reaction R08575 (tal), as in step 7 of module M00004.
10. From the product of step 8: Sedoheptulose 1,7-bisphosphate <=> Sedoheptulose 7-phosphate. Reaction R01845. No gene is listed for this step.
11. Sedoheptulose 7-phosphate + D-Glyceraldehyde 3-phosphate <=> D-Ribose 5-phosphate + D-Xylulose 5-phosphate. Reaction R01641 (tkt, tklB, tktA, RHOA_6004, RHOA_6005), as in step 6 of module M00004.
12. D-Ribose 5-phosphate <=> D-Ribulose 5-phosphate. Reaction R01056 (rpiA, rpiB), as in step 5 of module M00004.
13. From the product of step 11: D-Xylulose 5-phosphate <=> D-Ribulose 5-phosphate. Reaction R01529 (rpe), as in step 4 of module M00004.
14. D-Ribulose 5-phosphate <=> D-Ribulose 1,5-bisphosphate. Reaction R01523. No gene is listed for this step.

## Methylaspartate cycle (module M00740, partly present)
1. Oxaloacetate + Acetyl-CoA <=> Citrate. Citrate + CoA <=> Acetyl-CoA + H2O + Oxaloacetate (R00351, EC 2.3.3.1, 2.3.3.5). Catalysed by citrate synthase: gltA (RHOA_0629), RHOA_0638; 2-methylcitrate synthase: prpC.
2. Citrate <=> cis-Aconitate. Reaction R01325 (acnA), as in step 11 of module M00173.
3. cis-Aconitate <=> Isocitrate. Reaction R01900 (acnA), as in step 10 of module M00173.
4. Isocitrate <=> Oxalosuccinate. Isocitrate + NADP+ <=> Oxalosuccinate + NADPH + H+ (R01899, EC 1.1.1.42). Catalysed by isocitrate dehydrogenase: icd.
5. Oxalosuccinate <=> 2-Oxoglutarate. Oxalosuccinate <=> 2-Oxoglutarate + CO2 (R00268, EC 1.1.1.42). Catalysed by isocitrate dehydrogenase: icd.
6. 2-Oxoglutarate <=> L-Glutamate. L-Glutamate + NADP+ + H2O <=> 2-Oxoglutarate + Ammonia + NADPH + H+ (R00248, EC 1.4.1.13, 1.4.1.3). Catalysed by glutamate dehydrogenase (NAD(P)+): gdhA (RHOA_5340); glutamate synthase (NADPH) large chain: gltB (RHOA_5975); glutamate synthase (NADPH) small chain: RHOA_2532, gltD (RHOA_5977), gltD (RHOA_6236), RHOA_6239.
7. L-Glutamate <=> L-threo-3-Methylaspartate. Reaction R00262. No gene is listed for this step.
8. L-threo-3-Methylaspartate <=> Mesaconate. Reaction R03696. No gene is listed for this step.
9. Mesaconate <=> 2-Methylfumaryl-CoA. Reaction R10904. No gene is listed for this step.
10. 2-Methylfumaryl-CoA <=> L-erythro-3-Methylmalyl-CoA. Reaction R05076 (mch), as in step 16 of module M00376.
11. L-erythro-3-Methylmalyl-CoA <=> Glyoxylate. Reaction R00934 (mcl), as in step 15 of module M00376.
12. Glyoxylate + Acetyl-CoA <=> L-Malyl-CoA. Reaction R00473 (mcl), as in step 14 of module M00376.
13. L-Malyl-CoA <=> (S)-Malate. Reaction R10612. No gene is listed for this step.
14. (S)-Malate <=> Oxaloacetate. Reaction R00342 (mdh), as in step 8 of module M00982.

## Ethylmalonyl pathway (module M00373, partly present)
1. Acetyl-CoA <=> Acetoacetyl-CoA. 2 Acetyl-CoA <=> CoA + Acetoacetyl-CoA (R00238, EC 2.3.1.16, 2.3.1.9). Catalysed by acetyl-CoA C-acetyltransferase: fadA (RHOA_0397), yqeF (RHOA_0500), yqeF (RHOA_1703), thlA (RHOA_2124), yhfS (RHOA_4952), bktB (RHOA_5898), yqeF (RHOA_6056); acetyl-CoA acyltransferase: fadA (RHOA_0397), fadA (RHOA_5871).
2. Acetoacetyl-CoA <=> (R)-3-Hydroxybutanoyl-CoA. (R)-3-Hydroxybutanoyl-CoA + NADP+ <=> Acetoacetyl-CoA + NADPH + H+ (R01977, EC 1.1.1.36). Catalysed by acetoacetyl-CoA reductase: phaB (RHOA_1701), phaB (RHOA_6055).
3. (R)-3-Hydroxybutanoyl-CoA <=> Crotonoyl-CoA. (R)-3-Hydroxybutanoyl-CoA <=> Crotonoyl-CoA + H2O (R03027, EC 4.2.1.55). Catalysed by 3-hydroxybutyryl-CoA dehydratase: phaJ (RHOA_2592).
4. Crotonoyl-CoA <=> (2S)-Ethylmalonyl-CoA. Reaction R09291. No gene is listed for this step.
5. (2S)-Ethylmalonyl-CoA <=> (2R)-Ethylmalonyl-CoA (R09979, EC 5.1.99.1). Catalysed by methylmalonyl-CoA/ethylmalonyl-CoA epimerase: epi.
6. (2R)-Ethylmalonyl-CoA <=> (2S)-Methylsuccinyl-CoA. Reaction R09292. No gene is listed for this step.
7. (2S)-Methylsuccinyl-CoA <=> 2-Methylfumaryl-CoA. Reaction R09293. No gene is listed for this step.
8. 2-Methylfumaryl-CoA <=> L-erythro-3-Methylmalyl-CoA. Reaction R05076 (mch), as in step 16 of module M00376.
9. L-erythro-3-Methylmalyl-CoA <=> Propanoyl-CoA + Glyoxylate. Reaction R00934 (mcl), as in step 15 of module M00376.
10. Glyoxylate <=> L-Malyl-CoA. Reaction R00473 (mcl), as in step 14 of module M00376.
11. L-Malyl-CoA <=> (S)-Malate. Reaction R10612. No gene is listed for this step.
12. From the product of step 9: Propanoyl-CoA <=> (S)-Methylmalonyl-CoA. Reaction R01859. No gene is listed for this step.
13. (S)-Methylmalonyl-CoA <=> (R)-Methylmalonyl-CoA. Reaction R02765 (epi), as in step 8 of module M00376.
14. (R)-Methylmalonyl-CoA <=> Succinyl-CoA. Reaction R00833 (RHOA_2173, scpA), as in step 9 of module M00376.

## Formaldehyde assimilation, serine pathway (module M00346, partly present)
1. Glycine <=> L-Serine. 5,10-Methylenetetrahydrofolate + Glycine + H2O <=> Tetrahydrofolate + L-Serine (R00945, EC 2.1.2.1). Catalysed by glycine hydroxymethyltransferase: glyA (RHOA_0376), glyA (RHOA_0731).
2. L-Serine <=> Hydroxypyruvate. Reaction R00588. No gene is listed for this step.
3. Hydroxypyruvate <=> D-Glycerate. D-Glycerate + NAD+ <=> Hydroxypyruvate + NADH + H+ (R01388, EC 1.1.1.29). Catalysed by glycerate dehydrogenase: hprA (RHOA_6010).
4. D-Glycerate <=> 2-Phospho-D-glycerate. D-Glycerate + ATP <=> 2-Phospho-D-glycerate + ADP (R08572, EC 2.7.1.165). Catalysed by glycerate 2-kinase: garK (RHOA_PC0186); glycerate 2-kinase: ttuD (RHOA_2739).
5. 2-Phospho-D-glycerate <=> Phosphoenolpyruvate. 2-Phospho-D-glycerate <=> Phosphoenolpyruvate + H2O (R00658, EC 4.2.1.11). Catalysed by enolase 1/2/3: eno (RHOA_1192), eno (RHOA_2994).
6. Phosphoenolpyruvate <=> Oxaloacetate. Reaction R00345 (RHOA_1023), as in step 3 of module M00173.
7. Oxaloacetate <=> (S)-Malate. Reaction R00342 (mdh), as in step 8 of module M00982.
8. (S)-Malate <=> L-Malyl-CoA. Reaction R01256. No gene is listed for this step.
9. L-Malyl-CoA <=> Glyoxylate. Reaction R00473 (mcl), as in step 14 of module M00376.
10. Glyoxylate <=> Glycine. Reaction R00588. No gene is listed for this step.

## Phenylacetate degradation, phenylaxetate => acetyl-CoA/succinyl-CoA (module M00878, partly present)
1. Phenylacetic acid <=> Phenylacetyl-CoA. ATP + Phenylacetic acid + CoA <=> AMP + Diphosphate + Phenylacetyl-CoA (R02539, EC 6.2.1.30). Catalysed by phenylacetate-CoA ligase: RHOA_2565, paaK (RHOA_4151).
2. Phenylacetyl-CoA <=> 2-(1,2-Epoxy-1,2-dihydrophenyl)acetyl-CoA. Reaction R09838. No gene is listed for this step.
3. 2-(1,2-Epoxy-1,2-dihydrophenyl)acetyl-CoA <=> 2-Oxepin-2(3H)-ylideneacetyl-CoA (R09837, EC 5.3.3.18). Catalysed by 2-(1,2-epoxy-1,2-dihydrophenyl)acetyl-CoA isomerase: paaG (RHOA_2257).
4. 2-Oxepin-2(3H)-ylideneacetyl-CoA <=> 3-Oxo-5,6-dehydrosuberyl-CoA semialdehyde. Reaction R09836. No gene is listed for this step.
5. 3-Oxo-5,6-dehydrosuberyl-CoA semialdehyde <=> 3-Oxo-5,6-dehydrosuberyl-CoA. Reaction R09820. No gene is listed for this step.
6. 3-Oxo-5,6-dehydrosuberyl-CoA <=> 5-Carboxy-2-pentenoyl-CoA. 3-Oxo-5,6-dehydrosuberyl-CoA + CoA <=> 5-Carboxy-2-pentenoyl-CoA + Acetyl-CoA (R09839, EC 2.3.1.223). Catalysed by 2-(1,2-epoxy-1,2-dihydrophenyl)acetyl-CoA isomerase: paaG.
7. 5-Carboxy-2-pentenoyl-CoA <=> (3S)-3-Hydroxyadipyl-CoA. 5-Carboxy-2-pentenoyl-CoA + H2O <=> (3S)-3-Hydroxyadipyl-CoA (R06942, EC 4.2.1.17). Catalysed by enoyl-CoA hydratase: fadB.
8. (3S)-3-Hydroxyadipyl-CoA <=> 3-Oxoadipyl-CoA. (3S)-3-Hydroxyadipyl-CoA + NAD+ <=> 3-Oxoadipyl-CoA + NADH + H+ (R06941, EC 1.1.1.157). Catalysed by 3-hydroxybutyryl-CoA dehydrogenase: RHOA_0334, RHOA_1163, hbdA (RHOA_1955), hbdA (RHOA_4535).
9. 3-Oxoadipyl-CoA <=> Succinyl-CoA. Succinyl-CoA + Acetyl-CoA <=> CoA + 3-Oxoadipyl-CoA (R00829, EC 2.3.1.16, 2.3.1.174). Catalysed by acetyl-CoA acyltransferase: fadA; 3-oxoadipyl-CoA thiolase: paaJ (RHOA_0333).

## Benzoate degradation, cyclohexanecarboxylic acid =>pimeloyl-CoA (module M00540, partly present)
1. Cyclohexane-1-carboxylate <=> Cyclohexane-1-carbonyl-CoA. Cyclohexane-1-carboxylate + CoA + ATP <=> Cyclohexane-1-carbonyl-CoA + AMP + Diphosphate (R05620, EC 6.2.1.-). Catalysed by cyclohexanecarboxylate-CoA ligase: RHOA_0346.
